One subsystem of EMBL GEMs Eggerthella lenta DSM 2243, a genome-scale metabolic model of Eggerthella lenta DSM 2243: 3 reactions and 2 genes.
The model file names no subsystems; reactions are grouped by the subsystem or pathway that their identifiers have in BiGG, VMH, KEGG or MetaCyc, so a group may be only a fragment of its pathway.

- H2O + 3'-AMP => Adenosine + Phosphate in the cytosol. 3  nucleotidase  3  AMP (EC 3.1.3.6), encoded by LUA64_RS00910.
- ATP + Deoxycytidine => ADP + DCMP + H+ in the cytosol. Deoxycytidine kinase (EC 2.7.1.145, 2.7.1.213, 2.7.1.74), no gene assigned.
- ATP + 2-(Formamido)-N1-(5-phospho-D-ribosyl)acetamidine => ADP + 5-amino-1-(5-phospho-D-ribosyl)imidazole + H+ + Phosphate in the cytosol. Phosphoribosylaminoimidazole synthetase (EC 6.3.3.1), encoded by WP_009306441.1.

Genes: LUA64_RS00910, WP_009306441.1

Subsystem: Nucleotides and nucleic acids